AGORA2 Escherichia coli TA143: Purine synthesis
Organism: Escherichia coli TA143
13 reactions and 12 genes.

1. adenylsuccinate lyase, EC 4.3.2.2
   N6-(1,2-Dicarboxyethyl)-AMP <=> AMP + Fumarate  (cytosol)
   Genes: ECMG_RS0122345

2. adenylosuccinate lyase, EC 4.3.2.2
   (S)-2-[5-Amino-1-(5-phospho-D-ribosyl)imidazole-4-carboxamido]succinate <=> 5-Amino-1-(5-Phospho-D-ribosyl)imidazole-4-carboxamide + Fumarate  (cytosol)
   Genes: ECMG_RS0122345

3. Phosphoribosylaminoimidazolecarboxamide Formyltransferase, EC 2.1.2.3
   10-Formyltetrahydrofolate + 5-Amino-1-(5-Phospho-D-ribosyl)imidazole-4-carboxamide <=> 5-Formamido-1-(5-phospho-D-ribosyl)imidazole-4-carboxamide + 5,6,7,8-Tetrahydrofolate  (cytosol)
   Genes: 656437.3.4500_12.peg

4. IMP Cyclohydrolase, EC 2.1.2.3, 3.5.4.10
   Water + IMP <=> 5-Formamido-1-(5-phospho-D-ribosyl)imidazole-4-carboxamide  (cytosol)
   Genes: 656437.3.4500_12.peg

5. Glutamine Phosphoribosyldiphosphate Amidotransferase, EC 2.4.2.14
   L-glutamine + Water + 5-Phospho-alpha-D-ribose 1-diphosphate => L-glutamate + Diphosphate + 5-Phospho-beta-D-ribosylamine  (cytosol)
   Genes: 656437.3.2598.peg

6. phosphoribosylglycinamide synthetase, EC 6.3.4.13
   ATP + Glycine + 5-Phospho-beta-D-ribosylamine => ADP + N1-(5-Phospho-D-ribosyl)glycinamide + proton + hydrogenphosphate  (cytosol)
   Genes: 656437.3.4499.peg

7. phosphoribosylglycinamide formyltransferase, irreversible, EC 2.1.2.2
   10-Formyltetrahydrofolate + N1-(5-Phospho-D-ribosyl)glycinamide => N2-Formyl-N1-(5-phospho-D-ribosyl)glycinamide + proton + 5,6,7,8-Tetrahydrofolate  (cytosol)
   Genes: 656437.3.2094_4.peg or 656437.3.2825_3.peg

8. Phosphoribosylformylglycinamidine Synthase, EC 6.3.5.3
   ATP + N2-Formyl-N1-(5-phospho-D-ribosyl)glycinamide + L-glutamine + Water => ADP + 2-(Formamido)-N1-(5-phospho-D-ribosyl)acetamidine + L-glutamate + proton + hydrogenphosphate  (cytosol)
   Genes: 656437.3.2890_5_6.peg or 656437.3.2890_5_6.peg

9. phosphoribosylaminoimidazole synthase, EC 6.3.3.1
   ATP + 2-(Formamido)-N1-(5-phospho-D-ribosyl)acetamidine => ADP + 5-amino-1-(5-phospho-D-ribosyl)imidazole + 2 proton + hydrogenphosphate  (cytosol)
   Genes: 656437.3.2824_8.peg

10. Phosphoribosylaminoimidazole carboxylase, EC 4.1.1.21
   5-amino-1-(5-phospho-D-ribosyl)imidazole + ATP + Bicarbonate => 5-amino-1-(5-phospho-D-ribosyl)imidazole-4-carboxylate + ADP + proton + hydrogenphosphate  (cytosol)
   Genes: 656437.3.620_9.peg

11. phosphoribosylaminoimidazolesuccinocarboxamide synthase, EC 6.3.2.6
   5-amino-1-(5-phospho-D-ribosyl)imidazole-4-carboxylate + L-aspartate + ATP => (S)-2-[5-Amino-1-(5-phospho-D-ribosyl)imidazole-4-carboxamido]succinate + ADP + proton + hydrogenphosphate  (cytosol)
   Genes: 656437.3.2799_10.peg

12. GAR transformylase-T, EC 2.1.2.-
   ATP + Formate + N1-(5-Phospho-D-ribosyl)glycinamide => ADP + N2-Formyl-N1-(5-phospho-D-ribosyl)glycinamide + proton + hydrogenphosphate  (cytosol)
   Genes: ECMG_RS12865

13. Insosine Kinase, EC 2.7.1.73
   ATP + Inosine => ADP + proton + IMP  (cytosol)
   Genes: ECMG_RS19440